AGORA2 Escherichia coli KTE224: Urea cycle
Organism: Escherichia coli KTE224
8 reactions and 18 genes.

1. N-acetylglutamate synthase, EC 2.3.1.1
   Acetyl-CoA + L-glutamate → N-acetyl-L-glutamate(2-) + CoA + H+  (cytosol)
   Genes: 1181770.3.3058_1.peg

2. Acetylornithine deacetylase, reversible, EC 3.5.1.14, 3.5.1.16
   N(2)-acetyl-L-ornithine + H2O ⇌ Acetate + Ornithine  (cytosol)
   Genes: 1181770.3.1883_10.peg or 1181770.3.2863_14.peg or 1181770.3.3733_8.peg

3. Glycine Amidinotransferase, Cytosolic, EC 2.1.4.1
   L-arginine + Glycine ⇌ guanidinoacetic acid + Ornithine  (cytosol)
   Genes: A17M_RS23860 or A17M_RS07685 or A17M_RS22420 or A17M_RS16050

4. ornithine carbamoyltransferase, EC 2.1.3.3
   Carbamoyl phosphate + Ornithine ⇌ L-citrulline + H+ + phosphate  (cytosol)
   Genes: 1181770.3.4803_21.peg or 1181770.3.4809_21.peg

5. Ornithine Decarboxylase, EC 4.1.1.17
   H+ + Ornithine → CO2 + Putrescine  (cytosol)
   Genes: (WP_001362902.1 or A17M_RS05145 or WP_000839787.1 or A17M_RS16620) or (WP_001120720.1 or A17M_RS05685)

6. Spermidine Synthase, EC 2.5.1.16
   S-Adenosylmethioninamine + Putrescine → 5-Methylthioadenosine + H+ + Spermidine  (cytosol)
   Genes: A17M_RS23290

7. N-acetyl-g-glutamyl-phosphate reductase, EC 1.2.1.38
   2-acetamido-5-oxopentanoate + NADP+ + phosphate ⇌ N-acetyl-L-gamma-glutamyl phosphate(3-) + H+ + NADPH  (cytosol)
   Genes: 1181770.3.4384_5.peg

8. L-Glutamate 5-Semialdehyde Dehydratase (Spontaneous)
   L-Glutamate 5-semialdehyde → 1-Pyrroline-5-carboxylate + H2O + H+  (cytosol)